One subsystem of The Consensus Genome-Scale Metabolic Model of Yeast (SysBioChalmers/overflow), a genome-scale metabolic model of Saccharomyces cerevisiae S288C: 14 reactions and 6 genes.

1. catalase, EC 1.11.1.6
   2.11056e-05 prot_P06115 + 2 hydrogen peroxide -> 2 H2O + oxygen  (cytoplasm)
   Genes: CTT1 [YGR088W]
   Evidence: PMID 3536508
   Note: KEGG ID curated (PR #220)

2. catalase, EC 1.11.1.6
   1.91356e-05 prot_P15202 [cytoplasm] + 2 hydrogen peroxide [peroxisome] -> 2 H2O [peroxisome] + oxygen [peroxisome]
   Genes: CTA1 [YDR256C]
   Evidence: PMID 9931255

3. formate dehydrogenase, EC 1.2.1.2
   5.87379 prot_Q08911 + formate + NAD -> CO2 + NADH  (cytoplasm)
   Genes: FDH1 [YOR388C]

4. isocitrate lyase, EC 4.1.3.1, 4.1.3.30
   1.31332 prot_P28240 + isocitrate -> glyoxylate + succinate  (cytoplasm)
   Genes: ICL1 [YER065C]

5. Glycolate:NAD+ oxidoreductase (reversible), EC 1.1.1.26
   1.41926e-05 prot_P53839 + glyoxylate + H+ + NADH -> NAD + glycolate  (cytoplasm)
   Genes: GOR1 [YNL274C]
   Note: added after new annotation (PR #142)

6. Glycolate:NAD+ oxidoreductase, EC 1.1.1.26
   0.338361 prot_P53839 + NAD + glycolate -> glyoxylate + H+ + NADH  (cytoplasm)
   Genes: GOR1 [YNL274C]
   Note: added after new annotation (PR #142)

7. 3-oxalomalate glyoxylate-lyase (oxaloacetate-forming) (reversible), EC 4.1.3.13
   1.01397 prot_standard + glyoxylate + oxaloacetate -> 3-oxalomalate(3-)  (cytoplasm)
   Note: added after the Biolog update (PR #149); rhea:22032;3-oxalomalate(3-)_C Source

8. 3-oxalomalate glyoxylate-lyase (oxaloacetate-forming), EC 4.1.3.13
   1.01397 prot_standard + 3-oxalomalate(3-) -> glyoxylate + oxaloacetate  (cytoplasm)
   Note: added after the Biolog update (PR #149); rhea:22032;3-oxalomalate(3-)_C Source

9. seed:rxn00681 (reversible)
   1.01397 prot_standard + glyoxylate + H2O + propionyl-CoA -> CoA + H+ + 2-hydroxyglutarate  (cytoplasm)
   Note: metabolites observed in metabolomics data (PR #156) | model.S(400,3932) curated (PR #222) | model.S(601,3932) curated (PR #222) | model.S(610,3932) curated (PR #222)

10. seed:rxn00681
   1.01397 prot_standard + CoA + H+ + 2-hydroxyglutarate -> glyoxylate + H2O + propionyl-CoA  (cytoplasm)
   Note: metabolites observed in metabolomics data (PR #156) | model.S(400,3932) curated (PR #222) | model.S(601,3932) curated (PR #222) | model.S(610,3932) curated (PR #222)

11. malate/beta-methylmalate synthase, EC 2.3.3.-
   1.01397 prot_standard + glyoxylate + H2O + propionyl-CoA -> CoA + H+ + (2R,3S)-3-methylmalate  (cytoplasm)
   Note: metabolites observed in metabolomics data (PR #156)

12. 2-phosphoglycolate phosphohydrolase, EC 3.1.3.18
   1.01397 prot_standard + H2O + 2-phosphoglycolate -> phosphate + glycolate  (cytoplasm)
   Note: added after the Biolog update (PR #149); rhea:14369;2-phosphoglycolate_P Source

13. oxalate:CoA ligase (AMP-forming), EC 6.-.-.-
   0.216092 prot_P38137 [cytoplasm] + ATP [peroxisome] + CoA [peroxisome] + Oxalate [peroxisome] -> AMP [peroxisome] + diphosphate [peroxisome] + Oxalyl-CoA [peroxisome]
   Genes: PCS60 [YBR222C]
   Note: added after new annotation (PR #142)

14. oxalate:CoA ligase (AMP-forming) (reversible), EC 6.-.-.-
   0.374053 prot_P38137 [cytoplasm] + AMP [peroxisome] + diphosphate [peroxisome] + Oxalyl-CoA [peroxisome] -> ATP [peroxisome] + CoA [peroxisome] + Oxalate [peroxisome]
   Genes: PCS60 [YBR222C]
   Note: added after new annotation (PR #142)

Genes: CTT1, CTA1, FDH1, ICL1, PCS60, GOR1

Subsystem: Glyoxylate and dicarboxylate metabolism